Mada85 (Talon-Jost/SynCom): xyloglucan degradation II (exoglucanase)
Organism: an organism or community that the file does not name
16 reactions and 1 gene.

reaction | equation | compartment | EC | gene rule | PMID
rxn01228_c0: glycosyl hydrolase family 35 protein | H2O + Lactose-6-phosphate => Phosphate + LACT | cytosol | 3.2.1.23 | gnl_DSMZ_unitig_0_quiver_consensus_1504673_1503336 | -
rxn00816_c0: Lactose galactohydrolase | H2O + LACT => D-Glucose + Galactose | cytosol | 3.2.1.23 | gnl_DSMZ_unitig_0_quiver_consensus_1504673_1503336 | -
rxn15230_c0: Lactose galactohydrolase | H2O + LACT => Galactose + ALPHA-D-GLUCOSE | cytosol | 3.2.1.23 | gnl_DSMZ_unitig_0_quiver_consensus_1504673_1503336 | -
rxn32517_c0: Lactose galactohydrolase | H2O + LACT => beta D-Galactose + ALPHA-D-GLUCOSE | cytosol | 3.2.1.23 | gnl_DSMZ_unitig_0_quiver_consensus_1504673_1503336 | -
rxn38052_c0: Lactase | H2O + LACT => beta-D-Glucose + beta D-Galactose | cytosol | 3.2.1.23 | gnl_DSMZ_unitig_0_quiver_consensus_1504673_1503336 | -
rxn02409_c0: beta-D-Galactosyl-1,4-beta-D-glucosylceramide galactohydrolase | H2O + LacCer => Glucocerebroside + beta D-Galactose | cytosol | 3.2.1.23 | gnl_DSMZ_unitig_0_quiver_consensus_1504673_1503336 | -
rxn03273_c0: 3-Ketolactose galactohydrolase | H2O + 3-Ketolactose => beta-D-Glucose + 3-Keto-beta-D-galactose | cytosol | 3.2.1.23 | gnl_DSMZ_unitig_0_quiver_consensus_1504673_1503336 | -
rxn03462_c0: Gal-beta1->3GalNAc-beta1->4Gal-beta1->4Glc-beta1->1'Cer galactohydrolase | H2O + GA1 => Galactose + GA2 | cytosol | 3.2.1.23 | gnl_DSMZ_unitig_0_quiver_consensus_1504673_1503336 | -
rxn06751_c0: glycosyl hydrolase family 35 protein | H2O + GM1 <=> Galactose + GM2 | cytosol | 3.2.1.23 | gnl_DSMZ_unitig_0_quiver_consensus_1504673_1503336 | -
rxn11567_c0: beta-D-Galactosyl-1,4-beta-D-glucosylceramide galactohydrolase | H2O + LacCer => Galactose + Glucocerebroside | cytosol | 3.2.1.23 | gnl_DSMZ_unitig_0_quiver_consensus_1504673_1503336 | -
rxn11612_c0: D-Galactosyl-N-acetyl-D-galactosaminyl-(N-acetylneuraminyl)-D- galactosyl-D-glucosylceramide galactohydrolase | H2O + GM1 => Galactose + GM2 | cytosol | 3.2.1.23 | gnl_DSMZ_unitig_0_quiver_consensus_1504673_1503336 | -
rxn15402_c0: R06099 | H2O + LacCer => Glucocerebroside + alpha-D-Galactose | cytosol | 3.2.1.23 | gnl_DSMZ_unitig_0_quiver_consensus_1504673_1503336 | -
rxn15483_c0: D-Galactosyl-N-acetyl-D-galactosaminyl-(N-acetylneuraminyl)-D- galactosyl-D-glucosylceramide galactohydrolase | H2O + GM1 => beta D-Galactose + GM2 | cytosol | 3.2.1.23 | gnl_DSMZ_unitig_0_quiver_consensus_1504673_1503336 | -
rxn15484_c0: D-Galactosyl-N-acetyl-D-galactosaminyl-(N-acetylneuraminyl)-D- galactosyl-D-glucosylceramide galactohydrolase | H2O + GM1 => GM2 + alpha-D-Galactose | cytosol | 3.2.1.23 | gnl_DSMZ_unitig_0_quiver_consensus_1504673_1503336 | -
rxn15513_c0: Gal-beta1->3GalNAc-beta1->4Gal-beta1->4Glc-beta1->1'Cer galactohydrolase | H2O + GA1 => beta D-Galactose + GA2 | cytosol | 3.2.1.23 | gnl_DSMZ_unitig_0_quiver_consensus_1504673_1503336 | -
rxn15514_c0: Gal-beta1->3GalNAc-beta1->4Gal-beta1->4Glc-beta1->1'Cer galactohydrolase | H2O + GA1 => GA2 + alpha-D-Galactose | cytosol | 3.2.1.23 | gnl_DSMZ_unitig_0_quiver_consensus_1504673_1503336 | -